One subsystem of AGORA2 Escherichia coli KTE35, a genome-scale metabolic model of Escherichia coli KTE35, version 2.01: 4 reactions and 3 genes.

reaction | equation | compartment | EC | gene rule | PMID
Dimethylallyltranstransferase | Dimethylallyl diphosphate + Isopentenyl diphosphate -> Geranyl diphosphate + Diphosphate | cytosol | 2.5.1.1 | unknown genes and WC3_RS04055 and WC3_RS19625 | -
Geranyltranstransferase | Geranyl diphosphate + Isopentenyl diphosphate -> Farnesyl diphosphate + Diphosphate | cytosol | 2.5.1.10 | (WC3_RS04055 and unknown genes and WC3_RS19625) or WC3_RS19625 | -
Farnesyltranstransferase | Farnesyl diphosphate + Isopentenyl diphosphate -> 2-trans,6-trans,10-trans-geranylgeranyl diphosphate(3-) + Diphosphate | cytosol | 2.5.1.29 | WC3_RS04055 | -
Farnesyltranstransferase (Trans, Trans, Cis-Geranylgeranyl Diphosphate-Generating) | Farnesyl diphosphate + Isopentenyl diphosphate -> Diphosphate + trans,trans,cis-Geranylgeranyl diphosphate | cytosol | 2.5.1.- | WC3_RS20560 | -

Genes: WC3_RS04055, WC3_RS19625, WC3_RS20560

Subsystem: Cholesterol metabolism